AGORA2 Fusobacterium necrophorum subsp funduliforme ATCC 51357: Lysine metabolism
Organism: Fusobacterium necrophorum subsp funduliforme ATCC 51357
12 reactions and 6 genes.

1. 3-aminobutyryl-CoA ammonia-lyase (3ABUTCOAL), EC 4.3.1.14
   L-3-Aminobutyryl-CoA + H+ => crotonoyl-CoA(4-) + Ammonium  (cytosol)
   MetaNetX MNXR93777

2. Acetyl-L,L-diaminopimelate aminotransferase (ACEDIPIT), EC 2.6.1.-
   2-Oxoglutarate + N6-Acetyl-LL-2,6-diaminoheptanedioate <=> N Acetyl L 2 amino 6 oxopimelate + L-glutamate  (cytosol)
   Genes: 1095747.3.1075.peg
   MetaNetX MNXR36038

3. 5-aminopentanoate:2-oxoglutarate aminotransferase (APTNAT), EC 2.6.1.48
   5-Aminopentanoate + 2-Oxoglutarate <=> L-glutamate + 5-Oxopentanoate  (cytosol)
   MetaNetX MNXR30727

4. glutarate-semialdehyde:NAD+ oxidoreductase (OXPTNDH), EC 1.2.1.20
   H2O + NAD+ + 5-Oxopentanoate <=> Glutarate + 2 H+ + NADH  (cytosol)
   MetaNetX MNXR4009

5. glutaryl-CoA synthetase (GLCOAS), EC 6.2.1.6
   ATP + CoA + Glutarate => ADP + glutaryl-CoA(5-) + phosphate  (cytosol)

6. N-acetyl-L,L-diaminopimelate deacetylase (DAPDA), EC 3.5.1.47
   H2O + N6-Acetyl-LL-2,6-diaminoheptanedioate <=> LL-2,6-Diaminoheptanedioate + Acetate  (cytosol)
   Genes: 1095747.3.862_17.peg
   MetaNetX MNXR6536

7. Lysine 2,3-aminomutase (EC 5.4.3.2) (LYSAM)
   L-lysine <=> (3S)-3,6-Diaminohexanoate  (cytosol)
   Genes: HMPREF1049_RS00470
   MetaNetX MNXR3345

8. (3S)-3,6-Diaminohexanoate 5,6-aminomutase (36DAHXI), EC 5.4.3.3
   (3S)-3,6-Diaminohexanoate <=> (3S,5S)-3,5-Diaminocaproate  (cytosol)
   Genes: HMPREF1049_RS00450 or HMPREF1049_RS00455
   MetaNetX MNXR6765

9. L-3,5-diaminohexanoate dehydrogenase (35DACAPDH), EC 1.4.1.11
   (3S,5S)-3,5-Diaminocaproate + H2O + NAD+ <=> 3-keto-5-aminohexanoate + 2 H+ + NADH + Ammonium  (cytosol)

10. lysine decarboxylase (LYSDC), EC 4.1.1.18
   H+ + L-lysine => 1,5-Diaminopentane + CO2  (cytosol)
   Genes: HMPREF1049_RS07415
   MetaNetX MNXR3346

11. Cadaverine aminotranferase (DAPAT)
   1,5-Diaminopentane + 2-Oxoglutarate => L-glutamate + H2O + H+ + Piperideine  (cytosol)

12. Piperideine dehydrogenase (PPRDNDH), EC 1.5.1
   2 H2O + NAD+ + Piperideine => 5-Aminopentanoate + H+ + NADH  (cytosol)